Galactitol and Galactonate Degradation (SMP0403696)

Organism: Megasphaera elsdenii DSM 20460
Category: Metabolite Pathway / Metabolic
Propagated by homology from SMP0000840

Summary:
Escherichia coli can solely use D-galactonate as a carbon and energy source. The initial step, after the transport of galactonic acid into the cell is the dehydration of D-galactonate to 2-dehydro-3-deoxy-D-galactonate by D-galactonate dehydratase. Subsequent phosphorylation by 2-dehydro-3-deoxygalactonate kinase and aldol cleavage by 2-oxo-3-deoxygalactonate 6-phosphate aldolase produces pyruvate and D-glyceraldehyde-3-phosphate, which enter central metabolism. Galactitol can also be utilized by E. coli K-12 as the sole source of carbon and energy. Each enters the cell via a specific phosphotransferase system, so the first intracellular species is D-galactitol-1-phosphate or D-galactitol-6-phosphate, which are identical. This sugar alcohol phosphate becomes the substrate for a dehydrogenase that oxidizes its 2-alcohol group to a keto group. Galactitol-1-phosphate is dehydrogenated to tagatose-6-phosphate which is then acted on by a kinase and an aldose and eventually is converted to glycolysis intermediates.